One subsystem of SRR9274579.asm1 (Gibbons-Lab/2021_microbiome_course_data), a genome-scale metabolic model of an organism or community that the file does not name: 5 reactions.
The model file names no subsystems; reactions are grouped by the subsystem or pathway that their identifiers have in BiGG, VMH, KEGG or MetaCyc, so a group may be only a fragment of its pathway.

- Acetamide [extracellular space] => Acetamide [cytosol]. Acetamide transport, extracellular, no gene assigned. MetaNetX MNXR95496.
- Biotin [cytosol] <=> Biotin [extracellular space]. Release of biotin across the basolatral membrane, no gene assigned. Rhea 28458, 28459; MetaNetX MNXR96333.
- 4,5-dihydroxy-2,3-pentanedione [cytosol] => 4,5-dihydroxy-2,3-pentanedione [extracellular space]. DHPt, no gene assigned.
- Isobutanol [cytosol] => Isobutanol [extracellular space]. IBTOLt, no gene assigned.
- Thiamin [extracellular space] <=> Thiamin [cytosol]. Thiamine transprot (passive - red blood cell), no gene assigned. MetaNetX MNXR131128.

Subsystem: Transport of unknown mechanism